Aminosugar metabolism in Escherichia coli 0 1304
Subsystem of AGORA2 Escherichia coli 0 1304, a genome-scale metabolic model of Escherichia coli 0 1304, version 2.01. It holds 18 reactions and 29 genes.

1. N-Acetylneuraminate lyase, EC 4.1.3.3
   N-acetylneuraminate → N-acetyl-D-mannosamine + Pyruvate  (cytosol)
   Genes: (WP_000224714.1 or BD88_RS05900) or (WP_000224714.1 or BD88_RS05900)

2. N-Acetyl-D-Mannosamine Kinase, EC 2.7.1.60
   N-acetyl-D-mannosamine + ATP → N-acetyl-D-mannosamine 6-phosphate(2-) + ADP + H+  (cytosol)
   Genes: BD88_RS05915 or WP_000209030.1

3. N-acetylmannosamine 6-phosphate epimerase, EC 5.1.3.9
   N-acetyl-D-mannosamine 6-phosphate(2-) ⇌ N-acetyl-D-glucosamine 6-phosphate(2-)  (cytosol)
   Genes: BD88_RS05910 or WP_001301938.1

4. Phosphoacetylglucosamine Mutase, EC 5.4.2.3
   N-acetyl-D-glucosamine 6-phosphate(2-) ⇌ N-Acetyl-D-glucosamine 1-phosphate  (cytosol)
   Genes: WP_000816471.1 or BD88_RS24960

5. UDP-N-Acetylglucosamine Diphosphorylase, EC 2.7.7.23
   N-Acetyl-D-glucosamine 1-phosphate + H+ + UTP → Diphosphate + UDP-N-acetyl-alpha-D-glucosamine(2-)  (cytosol)
   Genes: 1005441.3.4757_5_4.peg

6. UDP-N-acetylglucosamine 2-epimerase, EC 5.1.3.14
   UDP-N-acetyl-alpha-D-glucosamine(2-) ⇌ UDP-N-acetyl-D-mannosamine  (cytosol)
   Genes: BD88_RS02845

7. UDP-N-acetyl-D-mannosamine oxidoreductase, EC 1.1.1.336
   H2O + 2 NAD+ + UDP-N-acetyl-D-mannosamine → 3 H+ + 2 NADH + UDP-N-acetyl-D-mannosaminouronate  (cytosol)
   Genes: BD88_RS02840 or WP_000006621.1

8. UDP-N-acetyl-D-glucosamine 2-epimerase (Hydrolysis), EC 3.2.1.183, 5.1.3.14, 5.1.3.7
   H2O + UDP-N-acetyl-alpha-D-glucosamine(2-) ⇌ N-acetyl-D-mannosamine + H+ + UDP  (cytosol)
   Genes: BD88_RS02845

9. N-Acetyl-D-mannosamine 6-phosphate hydrolase
   N-acetyl-D-mannosamine + phosphate ⇌ N-acetyl-D-mannosamine 6-phosphate(2-) + H2O  (cytosol)
   Genes: WP_001302045.1

10. UDP-N-Acetylglucosamine 4-Epimerase, EC 5.1.3.7
   UDP-N-acetyl-alpha-D-glucosamine(2-) ⇌ UDP-N-acetyl-D-galactosamine(2-)  (cytosol)
   Genes: BD88_RS21045 or (WP_001265443.1 or BD88_RS21045 or BD88_RS11725)

11. UDP-N-acetylglucosamine acyltransferase, EC 2.3.1.129
   (R)-3-Hydroxytetradecanoyl-[acyl-carrier protein] + UDP-N-acetyl-alpha-D-glucosamine(2-) ⇌ acyl carrier protein + UDP-3-O-(3-hydroxytetradecanoyl)-N-acetylglucosamine  (cytosol)
   Genes: BD88_RS24000 or WP_000565963.1

12. UDP-N-acetylglucosamine 1-carboxyvinyltransferase (EC 2.5.1.7)
   Phosphoenolpyruvate + UDP-N-acetyl-alpha-D-glucosamine(2-) ⇌ phosphate + UDP-N-acetyl-3-O-(1-carboxyvinyl)-D-glucosamine  (cytosol)
   Genes: WP_000357265.1 or BD88_RS06045

13. N-Acetylglucosamine-6-Phosphate Deacetylase, EC 3.5.1.25
   N-acetyl-D-glucosamine 6-phosphate(2-) + H2O → Acetate + D-Glucosamine 6-phosphate  (cytosol)
   Genes: WP_000271153.1 or WP_001301829.1 or BD88_RS21460

14. Glucosamine-6-Phosphate Deaminase, EC 3.5.99.6
   D-Glucosamine 6-phosphate + H2O → D-Fructose 6-phosphate + Ammonium  (cytosol)
   Genes: WP_001237072.1 or BD88_RS21455

15. Glutamine-Fructose-6-Phosphate Transaminase, EC 2.6.1.16
   D-Fructose 6-phosphate + L-glutamine → D-Glucosamine 6-phosphate + L-glutamate  (cytosol)
   Genes: 1005441.3.4756.peg

16. Hexosaminidase, EC 3.2.1.52
   N,N-diacetylchitobiose + H2O ⇌ 2 N-acetyl-D-glucosamine  (cytosol)
   Genes: WP_000529292.1

17. UDPglucosamine 4-epimerase
   UDP-glucosamine ⇌ UDP-galactosamine  (cytosol)
   Genes: WP_001265443.1 or BD88_RS11725 or BD88_RS21045

18. Hexokinase (D-Glucosamine:ATP), EC 2.7.1.1, 2.7.1.8
   ATP + D-Glucosamine → ADP + D-Glucosamine 6-phosphate + H+  (cytosol)
   Genes: BD88_RS10965 or WP_001208146.1